# Cardiolipin Biosynthesis CL(10:0/12:0/i-17:0/i-20:0) (SMP0176898, PW178590)

Organism: Homo sapiens
Category: Metabolic

## Reactions among these elements
1. Dihydroxyacetone phosphate + NADH => Glycerol 3-phosphate + NAD; enzyme: Glycerol-3-phosphate dehydrogenase [NAD(+)], cytoplasmic (GPD1)
2. Decanoyl-CoA + Glycerol 3-phosphate => Coenzyme A + LysoPA(10:0/0:0); enzyme: Glycerol-3-phosphate acyltransferase (GPAM), glycerol-3-phosphate acyltransferase
3. LysoPA(10:0/0:0) + Lauroyl-CoA => Coenzyme A + PA(10:0/12:0); enzyme: 1-Acyl-sn-glycerol-3-phosphate acyltransferase epsilon

## Proteins
Glycerol-3-phosphate dehydrogenase [NAD(+)], cytoplasmic (GPD1, P21695); 1-Acyl-sn-glycerol-3-phosphate acyltransferase epsilon (AGPAT5, Q9NUQ2); Phosphatidate cytidylyltransferase 2 (CDS2, O95674); CDP-diacylglycerol--glycerol-3-phosphate 3-phosphatidyltransferase, mitochondrial (PGS1, Q32NB8); Phosphatidylglycerophosphatase and protein-tyrosine phosphatase 1 (PTPMT1, Q8WUK0); Cardiolipin synthase (CRLS1, Q9UJA2); Glycerol-3-phosphate acyltransferase

## Genes in the diagram
GPAM

## Metabolites
CDP-DG(10:0/12:0); CDP-DG(i-17:0/i-20:0); Coenzyme A; Cytidine monophosphate; Cytidine triphosphate; Decanoyl-CoA; Dihydroxyacetone phosphate; Glycerol 3-phosphate; Hydrogen Ion; Lauroyl-CoA; LysoPA(10:0/0:0); NAD; NADH; PA(10:0/12:0); PG(16:0/16:0); PGP(10:0/12:0); Phosphate; Pyrophosphate; Water

## Description
Cardiolipin (CL) is an important component of the inner mitochondrial membrane where it constitutes about 20% of the total lipid composition. It is essential for the optimal function of numerous enzymes that are involved in mitochondrial energy metabolism (Wikipedia). Cardiolipin biosynthesis occurs mainly in the mitochondria, but there also exists an alternative synthesis route for CDP-diacylglycerol that takes place in the endoplasmic reticulum. This second route may supplement this pathway. All membrane-localized enzymes are coloured dark green in the image. First, dihydroxyacetone phosphate (or glycerone phosphate) from glycolysis is used by the cytosolic enzyme glycerol-3-phosphate dehydrogenase [NAD(+)] to synthesize sn-glycerol 3-phosphate. Second, the mitochondrial outer membrane enzyme glycerol-3-phosphate acyltransferase esterifies an acyl-group to the sn-1 position of sn-glycerol 3-phosphate to form 1-acyl-sn-glycerol 3-phosphate (lysophosphatidic acid or LPA). Third, the enzyme 1-acyl-sn-glycerol-3-phosphate acyltransferase converts LPA into phosphatidic acid (PA or 1,2-diacyl-sn-glycerol 3-phosphate) by esterifying an acyl-group to the sn-2 position of the glycerol backbone. PA is then transferred to the inner mitochondrial membrane to continue cardiolipin synthesis. Fourth, magnesium-dependent phosphatidate cytidylyltransferase catalyzes the conversion of PA into CDP-diacylglycerol. Fifth, CDP-diacylglycerol--glycerol-3-phosphate 3-phosphatidyltransferase synthesizes phosphatidylglycerophosphate (PGP). Sixth, phosphatidylglycerophosphatase and protein-tyrosine phosphatase dephosphorylates PGP to form phosphatidylglycerol (PG). Last, cardiolipin synthase catalyzes the synthesis of cardiolipin by transferring a phosphatidyl group from a second CDP-diacylglycerol to PG. It requires a divalent metal cation cofactor.

## References
PMID 16678169, PMID 21173190, PMID 22409430, PMID 18238778, PMID 16460752, PMID 24549054, PMID 7772607, PMID 14702039, PMID 17974005